# Thiamine metabolism - Vreelandella venusta Y2
KEGG pathway hhh00730
Organism: Vreelandella venusta Y2 (Prokaryotes > Bacteria > other Gammaproteobacteria > Vreelandella)
The steps and any description are KEGG's general ones. This genome's genes are matched to them by orthology.
Only part of this genome's gene assignments is listed here.
Class: Metabolism > Metabolism of cofactors and vitamins

[Thiamine salvage pathway, HMP/HET => TMP (module M00899, complete in this genome)]
1) 5-(2-Hydroxyethyl)-4-methylthiazole => 4-Methyl-5-(2-phosphooxyethyl)thiazole. ATP + 5-(2-Hydroxyethyl)-4-methylthiazole <=> ADP + 4-Methyl-5-(2-phosphooxyethyl)thiazole (R04448, EC 2.7.1.50). Catalysed by hydroxyethylthiazole kinase: CLM76_04270.
2) New starting compound: 4-Amino-5-hydroxymethyl-2-methylpyrimidine => 4-Amino-2-methyl-5-(phosphooxymethyl)pyrimidine. ATP + 4-Amino-5-hydroxymethyl-2-methylpyrimidine <=> ADP + 4-Amino-2-methyl-5-(phosphooxymethyl)pyrimidine (R03471, EC 2.7.1.49). Catalysed by hydroxymethylpyrimidine/phosphomethylpyrimidine kinase: CLM76_05480, thiD (CLM76_06310).
3) 4-Amino-2-methyl-5-(phosphooxymethyl)pyrimidine => 4-Amino-5-hydroxymethyl-2-methylpyrimidine diphosphate. ATP + 4-Amino-2-methyl-5-(phosphooxymethyl)pyrimidine <=> ADP + 4-Amino-5-hydroxymethyl-2-methylpyrimidine diphosphate (R04509, EC 2.7.4.7). Catalysed by hydroxymethylpyrimidine/phosphomethylpyrimidine kinase: CLM76_05480, thiD.
4) 4-Amino-5-hydroxymethyl-2-methylpyrimidine diphosphate + 4-Methyl-5-(2-phosphooxyethyl)thiazole => Thiamin monophosphate. 4-Amino-5-hydroxymethyl-2-methylpyrimidine diphosphate + 4-Methyl-5-(2-phosphooxyethyl)thiazole <=> Diphosphate + Thiamin monophosphate (R03223, EC 2.5.1.3). Catalysed by thiamine-phosphate pyrophosphorylase: thiE (CLM76_04275).

[Thiamine biosynthesis, prokaryotes, AIR (+ DXP/glycine) => TMP/TPP (module M00895, partly present)]
1) Sulfur-carrier protein => Adenylyl-[sulfur-carrier protein]. Reaction R07459.
2) Adenylyl-[sulfur-carrier protein] => Thiocarboxy-[sulfur-carrier protein]. Reaction R07461.
3) New starting compound: Glycine => Iminoglycine. Glycine + Oxygen <=> Iminoglycine + Hydrogen peroxide (R07463, EC 1.4.3.19). Catalysed by glycine oxidase: thiO (CLM76_03110).
4) 1-Deoxy-D-xylulose 5-phosphate + Iminoglycine + Thiocarboxy-[sulfur-carrier protein] => 2-[(2R,5Z)-2-Carboxy-4-methylthiazol-5(2H)-ylidene]ethyl phosphate. 1-Deoxy-D-xylulose 5-phosphate + Iminoglycine + Thiocarboxy-[sulfur-carrier protein] <=> 2-[(2R,5Z)-2-Carboxy-4-methylthiazol-5(2H)-ylidene]ethyl phosphate + Sulfur-carrier protein + 2 H2O (R10247, EC 2.8.1.10). Catalysed by thiazole synthase: CLM76_06390.
5) 2-[(2R,5Z)-2-Carboxy-4-methylthiazol-5(2H)-ylidene]ethyl phosphate => 2-(2-Carboxy-4-methylthiazol-5-yl)ethyl phosphate. Reaction R09977.
6) New starting compound: Aminoimidazole ribotide => 4-Amino-2-methyl-5-(phosphooxymethyl)pyrimidine. Aminoimidazole ribotide + S-Adenosyl-L-methionine <=> 4-Amino-2-methyl-5-(phosphooxymethyl)pyrimidine + 5'-Deoxyadenosine + L-Methionine + Formate + CO (R03472, EC 4.1.99.17). Catalysed by phosphomethylpyrimidine synthase: CLM76_10850.
7) 4-Amino-2-methyl-5-(phosphooxymethyl)pyrimidine => 4-Amino-5-hydroxymethyl-2-methylpyrimidine diphosphate. Reaction R04509 (CLM76_05480, thiD), as in step 3 of module M00899.
8) 4-Amino-5-hydroxymethyl-2-methylpyrimidine diphosphate + 2-(2-Carboxy-4-methylthiazol-5-yl)ethyl phosphate => Thiamin monophosphate. 4-Amino-5-hydroxymethyl-2-methylpyrimidine diphosphate + 2-(2-Carboxy-4-methylthiazol-5-yl)ethyl phosphate <=> Thiamin monophosphate + Diphosphate + CO2 (R10712, EC 2.5.1.3). Catalysed by thiamine-phosphate pyrophosphorylase: thiE.
9) Thiamin monophosphate => Thiamin diphosphate. ATP + Thiamin monophosphate <=> ADP + Thiamin diphosphate (R00617, EC 2.7.4.16). Catalysed by thiamine-monophosphate kinase: thiL (CLM76_18030).

[Further reactions]
Thiamin monophosphate => Thiamine. Thiamin monophosphate + H2O <=> Thiamine + Orthophosphate (R02135, EC 3.1.3.100). Catalysed by ribosome biogenesis GTPase / thiamine phosphate phosphatase: CLM76_17265.
Thiamin diphosphate => Thiamin monophosphate. Thiamin diphosphate + H2O <=> Thiamin monophosphate + Orthophosphate (R00615, EC 3.6.1.-). Catalysed by ribosome biogenesis GTPase / thiamine phosphate phosphatase: CLM76_17265.
Thiamin diphosphate => Thiamin triphosphate. Thiamin diphosphate + ADP <=> Thiamin triphosphate + AMP (R11319, EC 2.7.4.3). Catalysed by adenylate kinase: CLM76_02370.
Thiamine => 4-Amino-5-hydroxymethyl-2-methylpyrimidine + 5-(2-Hydroxyethyl)-4-methylthiazole. Thiamine + H2O <=> 4-Amino-5-hydroxymethyl-2-methylpyrimidine + 5-(2-Hydroxyethyl)-4-methylthiazole + H+ (R02133, EC 3.5.99.2). Catalysed by thiaminase (transcriptional activator TenA): tenA (CLM76_10855).
4-Amino-5-aminomethyl-2-methylpyrimidine => 4-Amino-5-hydroxymethyl-2-methylpyrimidine. 4-Amino-5-aminomethyl-2-methylpyrimidine + H2O <=> 4-Amino-5-hydroxymethyl-2-methylpyrimidine + Ammonia (R09993, EC 3.5.99.2). Catalysed by thiaminase (transcriptional activator TenA): tenA.
D-Glyceraldehyde 3-phosphate + Pyruvate => 1-Deoxy-D-xylulose 5-phosphate. Pyruvate + D-Glyceraldehyde 3-phosphate <=> 1-Deoxy-D-xylulose 5-phosphate + CO2 (R05636, EC 2.2.1.7). Catalysed by 1-deoxy-D-xylulose-5-phosphate synthase: CLM76_06570.
[Enzyme]-cysteine + L-Cysteine => [Enzyme]-S-sulfanylcysteine. [Enzyme]-cysteine + L-Cysteine <=> [Enzyme]-S-sulfanylcysteine + L-Alanine (R07460, EC 2.8.1.7). Catalysed by cysteine desulfurase: CLM76_09130.

[Modules complete in this genome]
Thiamine salvage pathway, HMP/HET => TMP (M00899)
